acetylene degradation in an organism or community that the file does not name
Subsystem of C_symbiosum (DriesClose/Validation-PaRMMoSaHN), a genome-scale metabolic model of an organism or community that the file does not name. It holds 19 reactions and 8 genes.

1. acetyl-CoA:phosphate acetyltransferase, EC 2.3.1.8
   Phosphate + Acetyl-CoA <-> CoA + Acetylphosphate  (cytosol)
   Genes: NOEMGP_01585
   KEGG R00230; MetaNetX MNXR103319

2. ATP:acetate phosphotransferase, EC 2.7.2.1
   ATP + Acetate <-> ADP + Acetylphosphate  (cytosol)
   Genes: NOEMGP_01590
   KEGG R00315; MetaNetX MNXR95269

3. Ethanol:NAD+ oxidoreductase, EC 1.1.1.1
   NAD + Ethanol <-> H+ + NADH + Acetaldehyde  (cytosol)
   Genes: NOEMGP_11310 or NOEMGP_12930
   KEGG R00754; MetaNetX MNXR95725

4. Glycerol:NAD+ oxidoreductase, EC 1.1.1.1
   NAD + Glycerol <-> H+ + NADH + D-Glyceraldehyde  (cytosol)
   Genes: NOEMGP_00940 or NOEMGP_11310 or NOEMGP_12930
   KEGG R01036; MetaNetX MNXR95709

5. Retinol:NAD+ oxidoreductase, EC 1.1.1.1
   NAD + Retinol <-> H+ + NADH + Retinal  (cytosol)
   Genes: NOEMGP_11310 or NOEMGP_12930
   KEGG R02124; MetaNetX MNXR103439

6. Propane-1,3-diol:NAD+ 1-oxidoreductase, EC 1.1.1.1
   H+ + NADH + Propanal <-> NAD + Optal  (cytosol)
   Genes: NOEMGP_07960 or NOEMGP_11310 or NOEMGP_12930 or NOEMGP_14250 or NOEMGP_14885
   KEGG R02377; MetaNetX MNXR95727

7. Phenylethylalcohol:NAD+ oxidoreductase, EC 1.1.1.1
   NAD + 2-phenylethanol <-> H+ + NADH + alpha-Tolualdehyde  (cytosol)
   Genes: NOEMGP_11310 or NOEMGP_12930
   KEGG R02611; MetaNetX MNXR95722

8. 4-Hydroxyphenylethanol:NAD+ oxidoreductase, EC 1.1.1.1
   NAD + Tyrosol <-> H+ + NADH + 4-Hydroxyphenylacetaldehyde  (cytosol)
   Genes: NOEMGP_11310 or NOEMGP_12930
   KEGG R04304; MetaNetX MNXR108795

9. rxn03282, EC 1.1.1.1
   NAD + 5beta-Cholestane-3alpha,7alpha,26-triol <-> H+ + NADH + 3alpha,7alpha-Dihydroxy-5beta-cholestan-26-al  (cytosol)
   Genes: NOEMGP_11310 or NOEMGP_12930
   KEGG R04805; MetaNetX MNXR109129

10. 3,4-Dihydroxyphenylethyleneglycol:NAD+ oxidoreductase, EC 1.1.1.1
   NAD + 3,4-Dihydroxyphenylethyleneglycol <-> H+ + NADH + 3,4-Dihydroxymandelaldehyde  (cytosol)
   Genes: NOEMGP_11310 or NOEMGP_12930
   KEGG R04880; MetaNetX MNXR94833

11. 3-Methylbutanol:NAD(P) oxidoreductase, EC 1.1.1.1
   NAD + Isoamyl alcohol <-> H+ + NADH + 3-Methylbutanal  (cytosol)
   Genes: NOEMGP_11310 or NOEMGP_12930
   MetaNetX MNXR95720

12. 1-hydroxymethylnaphthalene:NAD+ oxidoreductase, EC 1.1.1.1
   NAD + 1-Naphthalenemethanol <-> H+ + NADH + 1-Naphthaldehyde  (cytosol)
   Genes: NOEMGP_11310 or NOEMGP_12930
   KEGG R06917; MetaNetX MNXR110642

13. (2-naphthyl)methanol:NAD+ oxidoreductase, EC 1.1.1.1
   NAD + (2-Naphthyl)methanol <-> H+ + NADH + 2-Naphthaldehyde  (cytosol)
   Genes: NOEMGP_11310 or NOEMGP_12930
   KEGG R06927; MetaNetX MNXR110652

14. Trichloroethanol:NAD+ oxidoreductase, EC 1.1.1.1
   H+ + NADH + Chloral hydrate -> H2O + NAD + Trichloroethanol  (cytosol)
   Genes: NOEMGP_11310 or NOEMGP_12930
   KEGG R07105; MetaNetX MNXR110813

15. alcophosphamide:NAD+ oxidoreductase, EC 1.1.1.1
   H+ + NADH + Aldophosphamide <-> NAD + Alcophosphamide  (cytosol)
   Genes: NOEMGP_11310 or NOEMGP_12930
   KEGG R08281; MetaNetX MNXR111836

16. 2-phenyl-1,3-propanediol monocarbamate:NAD+ oxidoreductase, EC 1.1.1.1
   NAD + 2-Phenyl-1,3-propanediol monocarbamate <-> H+ + NADH + 3-Carbamoyl-2-phenylpropionaldehyde  (cytosol)
   Genes: NOEMGP_11310 or NOEMGP_12930
   KEGG R08306; MetaNetX MNXR111858

17. 4-hydroxy-5-phenyltetrahydro-1,3-oxazin-2-one:NAD+ oxidoreductase, EC 1.1.1.1
   NAD + 4-Hydroxy-5-phenyltetrahydro-1,3-oxazin-2-one <-> H+ + NADH + 5-Phenyl-1,3-oxazinane-2,4-dione  (cytosol)
   Genes: NOEMGP_11310 or NOEMGP_12930
   KEGG R08310; MetaNetX MNXR111862

18. trans-3-Chloro-2-propene-1-ol:NAD+ oxidoreductase, EC 1.1.1.1
   NAD + trans-3-Chloro-2-propene-1-ol <-> H+ + NADH + 3-Chloroallyl aldehyde  (cytosol)
   Genes: NOEMGP_11310 or NOEMGP_12930
   KEGG R05233; MetaNetX MNXR109409

19. cis-3-Chloro-2-propene-1-ol:NAD+ oxidoreductase, EC 1.1.1.1
   NAD + cis-3-Chloro-2-propene-1-ol <-> H+ + NADH + cis-3-Chloroallyl aldehyde  (cytosol)
   Genes: NOEMGP_11310 or NOEMGP_12930
   KEGG R05234; MetaNetX MNXR109410

Genes: NOEMGP_01585, NOEMGP_01590, NOEMGP_11310, NOEMGP_12930, NOEMGP_00940, NOEMGP_07960, NOEMGP_14250, NOEMGP_14885